cerevisiaeMod1a (notblank/Sacaromises-B-and-C): Sphingolipid metabolism
Organism: Saccharomyces cerevisiae S288C
63 reactions and 21 genes.
The model file names no subsystems; reactions are grouped by the subsystem or pathway that their identifiers have in BiGG, VMH, KEGG or MetaCyc, so a group may be only a fragment of its pathway.

1. Sphingoid base phosphate phosphatase  sphinganine 1 phosphatase   endoplasmic reticulum (SBPP1er), EC 3.1.3, 3.1.3.-, 3.1.3.4
   H2O + Sphinganine 1 phosphate → Phosphate + Sphinganine  (endoplasmic reticulum)
   Genes: LCB3 [YJL134W] or YSR3 [YKR053C]

2. Ceramide 1 synthase  24C   endoplasmic reticular (CERS124er)
   Sphinganine + Tetracosanoyl CoA n C240CoA → Ceramide 1 Sphinganinen C240 + Coenzyme A + H+  (endoplasmic reticulum)
   Genes: LAG1 [YHL003C] or LAC1 [YKL008C] or YDC1 [YPL087W]

3. Alkaline ceramidase  ceramide 1   endoplasmic reticulum (CERASE124er)
   Ceramide 1 Sphinganinen C240 + Coenzyme A + H+ → Sphinganine + Tetracosanoyl CoA n C240CoA  (endoplasmic reticulum)
   Genes: YDC1 [YPL087W]

4. Ceramide 1 synthase  26C   endoplasmic reticular (CERS126er)
   Hexacosanoyl CoA n C260CoA + Sphinganine → Ceramide 1 Sphinganinen C260 + Coenzyme A + H+  (endoplasmic reticulum)
   Genes: LAG1 [YHL003C] or LAC1 [YKL008C] or YDC1 [YPL087W]

5. Alkaline ceramidase  ceramide 1   endoplasmic reticulum (CERASE126er)
   Ceramide 1 Sphinganinen C260 + Coenzyme A + H+ → Hexacosanoyl CoA n C260CoA + Sphinganine  (endoplasmic reticulum)
   Genes: YDC1 [YPL087W]

6. Ceramide 2 synthase  26C   endoplasmic reticular (CERS226er)
   Hexacosanoyl CoA n C260CoA + Phytosphingosine → Ceramide 2 Phytosphingosinen C260 + Coenzyme A + H+  (endoplasmic reticulum)
   Genes: LAG1 [YHL003C] or LAC1 [YKL008C] or YPC1 [YBR183W]

7. Alkaline ceramidase  ceramide 2   endoplasmic reticulum (CERASE226er)
   Ceramide 2 Phytosphingosinen C260 + Coenzyme A + H+ → Hexacosanoyl CoA n C260CoA + Phytosphingosine  (endoplasmic reticulum)
   Genes: YDC1 [YPL087W] or YPC1 [YBR183W]

8. Ceramide 2 synthase  24C   endoplasmic reticular (CERS224er)
   Phytosphingosine + Tetracosanoyl CoA n C240CoA → Ceramide 2 Phytosphingosinen C240 + Coenzyme A + H+  (endoplasmic reticulum)
   Genes: LAG1 [YHL003C] or LAC1 [YKL008C] or YPC1 [YBR183W]

9. Alkaline ceramidase  ceramide 2   endoplasmic reticulum (CERASE224er)
   Ceramide 2 Phytosphingosinen C240 + Coenzyme A + H+ → Phytosphingosine + Tetracosanoyl CoA n C240CoA  (endoplasmic reticulum)
   Genes: YDC1 [YPL087W] or YPC1 [YBR183W]

10. Sphingoid base phosphate phosphatase  phytosphingosine 1 phosphate   endoplasmic reticulum (SBPP2er), EC 3.1.3
   H2O + Phytosphingosine 1 phosphate → Phosphate + Phytosphingosine  (endoplasmic reticulum)
   Genes: LCB3 [YJL134W] or YSR3 [YKR053C]

11. Serine C palmitoyltransferase (SERPT), EC 2.3.1.50
   H+ + Palmitoyl-CoA (n-C16:0CoA) + L-Serine → 3 Dehydrosphinganine + CO2 + Coenzyme A  (cytosol)
   Genes: (LCB2 [YDR062W] and LCB1 [YMR296C]) and TSC3 [YBR058C_A]

12. 3 Dehydrosphinganine reductase (3DSPHR), EC 1.1.1.102
   3 Dehydrosphinganine + H+ + Nicotinamide adenine dinucleotide phosphate - reduced → Nicotinamide adenine dinucleotide phosphate + Sphinganine  (cytosol)
   Genes: TSC10 [YBR265W]

13. Ceramide 1 synthase  24C (CERS124)
   Sphinganine + Tetracosanoyl CoA n C240CoA → Ceramide 1 Sphinganinen C240 + Coenzyme A + H+  (cytosol)
   Genes: LAC1 [YKL008C] or LAG1 [YHL003C]

14. Ceramide 1 hydroxylase  24C (CERH124_copy1)
   Ceramide 1 Sphinganinen C240 + H+ + Nicotinamide adenine dinucleotide phosphate - reduced + O2 → Ceramide 2 Phytosphingosinen C240 + H2O + Nicotinamide adenine dinucleotide phosphate  (cytosol)
   Genes: SUR2 [YDR297W]

15. Ceramide 3 synthase  24C (CERS324)
   Ceramide 2 Phytosphingosinen C240 + H+ + Nicotinamide adenine dinucleotide phosphate - reduced + O2 → Ceramide 3 Phytosphingosinen C240OH + H2O + Nicotinamide adenine dinucleotide phosphate  (cytosol)
   Genes: SCS7 [YMR272C]

16. Inositol phosphorylceramide synthase  ceramide 3  24C   yeast specific (IPCS324_SC)
   Ceramide 3 Phytosphingosinen C240OH + 0.01 Phosphatidyl 1D myo inositol yeast specific → 0.01 1 2 Diacylglycerol yeast specific + 0.01 Inositol phosphorylceramide ceramide 3 24C yeast specific  (cytosol)
   Genes: AUR1 [YKL004W]

17. Inositol phosphorylceramide  ceramide 3  24C  phospholipase C (IPC324PLC_SC)
   H2O + 0.01 Inositol phosphorylceramide ceramide 3 24C yeast specific → Ceramide 3 Phytosphingosinen C240OH + H+ + 1D-myo-Inositol 1-phosphate  (cytosol)
   Genes: ISC1 [YER019W]

18. Mannose inositol phosphorylceramide synthase  ceramide 3  24C   yeast specific (MIPCS324_SC)
   GDP-D-mannose + 0.01 Inositol phosphorylceramide ceramide 3 24C yeast specific → GDP + H+ + 0.01 Mannose inositol phosphorylceramide ceramide 3 24C yeast specific  (cytosol)
   Genes: (CSG2 [YBR036C] and SUR1 [YPL057C]) or (CSG2 [YBR036C] and CSH1 [YBR161W])

19. Mannose  inositol P 2 ceramide synthase  ceramide 3  24C   yeast specific (MIP2CS324_SC)
   0.01 Mannose inositol phosphorylceramide ceramide 3 24C yeast specific + 0.01 Phosphatidyl 1D myo inositol yeast specific → 0.01 1 2 Diacylglycerol yeast specific + 0.01 Mannose inositol P 2 ceramide ceramide 3 24C yeast specific  (cytosol)
   Genes: IPT1 [YDR072C]

20. Mannose  inositol P 2 ceramide  ceramide 3  24C  phospholipase C (MIP2C324PLC_SC)
   H2O + 0.01 Mannose inositol P 2 ceramide ceramide 3 24C yeast specific → Ceramide 3 Phytosphingosinen C240OH + H+ + Mannose inositol P 2  (cytosol)
   Genes: ISC1 [YER019W]

21. Mannose inositol phosphorylceramide  ceramide 3  24C  phospholipase C (MIPC324PLC_SC)
   H2O + 0.01 Mannose inositol phosphorylceramide ceramide 3 24C yeast specific → Ceramide 3 Phytosphingosinen C240OH + H+ + Mannose 1D myo Inositol 1 phosphate  (cytosol)
   Genes: ISC1 [YER019W]

22. Inositol phosphorylceramide synthase  ceramide 2  24C   yeast specific (IPCS224_SC)
   Ceramide 2 Phytosphingosinen C240 + 0.01 Phosphatidyl 1D myo inositol yeast specific → 0.01 1 2 Diacylglycerol yeast specific + 0.01 Inositol phosphorylceramide ceramide 2 24C yeast specific  (cytosol)
   Genes: AUR1 [YKL004W]

23. Inositol phosphorylceramide  ceramide 2  24C  phospholipase C (IPC224PLC_SC)
   H2O + 0.01 Inositol phosphorylceramide ceramide 2 24C yeast specific → Ceramide 2 Phytosphingosinen C240 + H+ + 1D-myo-Inositol 1-phosphate  (cytosol)
   Genes: ISC1 [YER019W]

24. Mannose inositol phosphorylceramide synthase  ceramide 2  24C   yeast specific (MIPCS224_SC)
   GDP-D-mannose + 0.01 Inositol phosphorylceramide ceramide 2 24C yeast specific → GDP + H+ + 0.01 Mannose inositol phosphorylceramide ceramide 2 24C yeast specific  (cytosol)
   Genes: (CSG2 [YBR036C] and SUR1 [YPL057C]) or (CSG2 [YBR036C] and CSH1 [YBR161W])

25. Mannose  inositol P 2 ceramide synthase  ceramide 2  26C   yeast specific (MIP2CS224_SC)
   0.01 Mannose inositol phosphorylceramide ceramide 2 24C yeast specific + 0.01 Phosphatidyl 1D myo inositol yeast specific → 0.01 1 2 Diacylglycerol yeast specific + 0.01 Mannose inositol P 2 ceramide ceramide 2 24C yeast specific  (cytosol)
   Genes: IPT1 [YDR072C]

26. Mannose  inositol P 2 ceramide  ceramide 2  24C  phospholipase C (MIP2C224PLC_SC)
   H2O + 0.01 Mannose inositol P 2 ceramide ceramide 2 24C yeast specific → Ceramide 2 Phytosphingosinen C240 + H+ + Mannose inositol P 2  (cytosol)
   Genes: ISC1 [YER019W]

27. Mannose inositol phosphorylceramide  ceramide 2  24C  phospholipase C (MIPC224PLC_SC)
   H2O + 0.01 Mannose inositol phosphorylceramide ceramide 2 24C yeast specific → Ceramide 2 Phytosphingosinen C240 + H+ + Mannose 1D myo Inositol 1 phosphate  (cytosol)
   Genes: ISC1 [YER019W]

28. Ceramide 1 hydroxylase  24C (CERH124_copy2)
   Ceramide 1 Sphinganinen C240 + H+ + Nicotinamide adenine dinucleotide phosphate - reduced + O2 → Ceramide 2 Phytosphingosinen C240 + H2O + Nicotinamide adenine dinucleotide phosphate  (cytosol)
   Genes: SCS7 [YMR272C]

29. Inositol phosphorylceramide synthase  ceramide 1  24C   yeast specific (IPCS124_SC)
   Ceramide 1 Sphinganinen C240 + 0.01 Phosphatidyl 1D myo inositol yeast specific → 0.01 1 2 Diacylglycerol yeast specific + 0.01 Inositol phosphorylceramide ceramide 1 24C yeast specific  (cytosol)
   Genes: AUR1 [YKL004W]

30. Inositol phosphorylceramide  ceramide 1  24C  phospholipase C (IPC124PLC_SC)
   H2O + 0.01 Inositol phosphorylceramide ceramide 1 24C yeast specific → Ceramide 1 Sphinganinen C240 + H+ + 1D-myo-Inositol 1-phosphate  (cytosol)
   Genes: ISC1 [YER019W]

31. Mannose inositiol phophorylceramide synthase  ceramide 1  24C   yeast specific (MIPCS124_SC)
   GDP-D-mannose + 0.01 Inositol phosphorylceramide ceramide 1 24C yeast specific → GDP + H+ + 0.01 Mannose inositol phosphorylceramide ceramide 1 24C yeast specific  (cytosol)
   Genes: (CSG2 [YBR036C] and SUR1 [YPL057C]) or (CSG2 [YBR036C] and CSH1 [YBR161W])

32. Mannose  inositol P 2 ceramide synthase  ceramide 1  24C   yeast specific (MIP2CS124_SC)
   0.01 Mannose inositol phosphorylceramide ceramide 1 24C yeast specific + 0.01 Phosphatidyl 1D myo inositol yeast specific → 0.01 1 2 Diacylglycerol yeast specific + 0.01 Mannose inositol P 2 ceramide ceramide 1 24C yeast specific  (cytosol)
   Genes: IPT1 [YDR072C]

33. Mannose  inositol P 2 ceramide  ceramide 1  24C  phospholipase C (MIP2C124PLC_SC)
   H2O + 0.01 Mannose inositol P 2 ceramide ceramide 1 24C yeast specific → Ceramide 1 Sphinganinen C240 + H+ + Mannose inositol P 2  (cytosol)
   Genes: ISC1 [YER019W]

34. Mannose inositol phosphorylceramide  ceramide 1  24C  phospholipase C (MIPC124PLC_SC)
   H2O + 0.01 Mannose inositol phosphorylceramide ceramide 1 24C yeast specific → Ceramide 1 Sphinganinen C240 + H+ + Mannose 1D myo Inositol 1 phosphate  (cytosol)
   Genes: ISC1 [YER019W]

35. Ceramide 1 synthase  26C (CERS126)
   Hexacosanoyl CoA n C260CoA + Sphinganine → Ceramide 1 Sphinganinen C260 + Coenzyme A + H+  (cytosol)
   Genes: LAC1 [YKL008C] or LAG1 [YHL003C]

36. Ceramide 1 hydroxylase  26C (CERH126_copy1)
   Ceramide 1 Sphinganinen C260 + H+ + Nicotinamide adenine dinucleotide phosphate - reduced + O2 → Ceramide 2 Phytosphingosinen C260 + H2O + Nicotinamide adenine dinucleotide phosphate  (cytosol)
   Genes: SUR2 [YDR297W]

37. Ceramide 3 synthase  26C (CERS326)
   Ceramide 2 Phytosphingosinen C260 + H+ + Nicotinamide adenine dinucleotide phosphate - reduced + O2 → Ceramide 3 Phytosphingosinen C260OH + H2O + Nicotinamide adenine dinucleotide phosphate  (cytosol)
   Genes: SCS7 [YMR272C]

38. Inositol phosphorylceramide synthase  ceramide 3  26C   yeast specific (IPCS326_SC)
   Ceramide 3 Phytosphingosinen C260OH + 0.01 Phosphatidyl 1D myo inositol yeast specific → 0.01 1 2 Diacylglycerol yeast specific + 0.01 Inositol phosphorylceramide ceramide 3 26C yeast specific  (cytosol)
   Genes: AUR1 [YKL004W]

39. Inositol phosphorylceramide  ceramide 3  26C  phospholipase C (IPC326PLC_SC)
   H2O + 0.01 Inositol phosphorylceramide ceramide 3 26C yeast specific → Ceramide 3 Phytosphingosinen C260OH + H+ + 1D-myo-Inositol 1-phosphate  (cytosol)
   Genes: ISC1 [YER019W]

40. Mannose inositol phosphorylceramide synthase  ceramide 3  26C   yeast specific (MIPCS326_SC)
   GDP-D-mannose + 0.01 Inositol phosphorylceramide ceramide 3 26C yeast specific → GDP + H+ + 0.01 Mannose inositol phosphorylceramide ceramide 3 26C  (cytosol)
   Genes: (CSG2 [YBR036C] and SUR1 [YPL057C]) or (CSG2 [YBR036C] and CSH1 [YBR161W])

41. Mannose  inositol P 2 ceramide synthase  ceramide 3  26C   yeast specific (MIP2CS326_SC)
   0.01 Mannose inositol phosphorylceramide ceramide 3 26C + 0.01 Phosphatidyl 1D myo inositol yeast specific → 0.01 1 2 Diacylglycerol yeast specific + 0.01 Mannose inositol P 2 ceramide ceramide 3 26C yeast specific  (cytosol)
   Genes: IPT1 [YDR072C]

42. Mannose  inositol P 2 ceramide  ceramide 3  26C  phospholipase C (MIP2C326PLC_SC)
   H2O + 0.01 Mannose inositol P 2 ceramide ceramide 3 26C yeast specific → Ceramide 3 Phytosphingosinen C260OH + H+ + Mannose inositol P 2  (cytosol)
   Genes: ISC1 [YER019W]

43. Mannose inositol phosphorylceramide  ceramide 3  26C  phospholipase C (MIPC326PLC_SC)
   H2O + 0.01 Mannose inositol phosphorylceramide ceramide 3 26C → Ceramide 3 Phytosphingosinen C260OH + H+ + Mannose 1D myo Inositol 1 phosphate  (cytosol)
   Genes: ISC1 [YER019W]

44. Inositol phosphoryceramide synthase  ceramide 2  26C   yeast specific (IPCS226_SC)
   Ceramide 2 Phytosphingosinen C260 + 0.01 Phosphatidyl 1D myo inositol yeast specific → 0.01 1 2 Diacylglycerol yeast specific + 0.01 Inositol phosphorylceramide ceramide 2 26C yeast specific  (cytosol)
   Genes: AUR1 [YKL004W]

45. Inositol phosphorylceramide  ceramide 2  26C  phospholipase C (IPC226PLC_SC)
   H2O + 0.01 Inositol phosphorylceramide ceramide 2 26C yeast specific → Ceramide 2 Phytosphingosinen C260 + H+ + 1D-myo-Inositol 1-phosphate  (cytosol)
   Genes: ISC1 [YER019W]

46. Mannose inositol phosphorylceramide synthase  ceramide 2  26C   yeast specific (MIPCS226_SC)
   GDP-D-mannose + 0.01 Inositol phosphorylceramide ceramide 2 26C yeast specific → GDP + H+ + 0.01 Mannose inositol phosphorylceramide ceramide 2 26C yeast specific  (cytosol)
   Genes: (CSG2 [YBR036C] and SUR1 [YPL057C]) or (CSG2 [YBR036C] and CSH1 [YBR161W])

47. Mannose  inositol P 2 ceramide synthase  ceramide 2  24C   yeast specific (MIP2CS226_SC)
   0.01 Mannose inositol phosphorylceramide ceramide 2 26C yeast specific + 0.01 Phosphatidyl 1D myo inositol yeast specific → 0.01 1 2 Diacylglycerol yeast specific + 0.01 Mannose inositol P 2 ceramide ceramide 2 26C yeast specific  (cytosol)
   Genes: IPT1 [YDR072C]

48. Mannose  inositol P 2 ceramide  ceramide 2  26C  phospholipase C (MIP2C226PLC_SC)
   H2O + 0.01 Mannose inositol P 2 ceramide ceramide 2 26C yeast specific → Ceramide 2 Phytosphingosinen C260 + H+ + Mannose inositol P 2  (cytosol)
   Genes: ISC1 [YER019W]

49. Mannose inositol phosphorylceramide  ceramide 2  26C  phospholipase C (MIPC226PLC_SC)
   H2O + 0.01 Mannose inositol phosphorylceramide ceramide 2 26C yeast specific → Ceramide 2 Phytosphingosinen C260 + H+ + Mannose 1D myo Inositol 1 phosphate  (cytosol)
   Genes: ISC1 [YER019W]

50. Ceramide 1 hydroxylase  26C (CERH126_copy2)
   Ceramide 1 Sphinganinen C260 + H+ + Nicotinamide adenine dinucleotide phosphate - reduced + O2 → Ceramide 2 Phytosphingosinen C260 + H2O + Nicotinamide adenine dinucleotide phosphate  (cytosol)
   Genes: SCS7 [YMR272C]

51. Inositol phosphorylceramide synthase  ceramide 1  26C   yeast specific (IPCS126_SC)
   Ceramide 1 Sphinganinen C260 + 0.01 Phosphatidyl 1D myo inositol yeast specific → 0.01 1 2 Diacylglycerol yeast specific + 0.01 Inositol phosphorylceramide ceramide 1 26C yeast specific  (cytosol)
   Genes: AUR1 [YKL004W]

52. Inositol phosphorylceramide  ceramide 1  26C  phospholipase C (IPC126PLC_SC)
   H2O + 0.01 Inositol phosphorylceramide ceramide 1 26C yeast specific → Ceramide 1 Sphinganinen C260 + H+ + 1D-myo-Inositol 1-phosphate  (cytosol)
   Genes: ISC1 [YER019W]

53. Mannose inositol phosphorylceramide synthase  ceramide 1  26C   yeast specific (MIPCS126_SC)
   GDP-D-mannose + 0.01 Inositol phosphorylceramide ceramide 1 26C yeast specific → GDP + H+ + 0.01 Mannose inositol phosphorylceramide ceramide 1 26C yeast specific  (cytosol)
   Genes: (CSG2 [YBR036C] and SUR1 [YPL057C]) or (CSG2 [YBR036C] and CSH1 [YBR161W])

54. Mannose  inositol P 2 ceramide synthase  ceramide 1  26C   yeast specific (MIP2CS126_SC)
   0.01 Mannose inositol phosphorylceramide ceramide 1 26C yeast specific + 0.01 Phosphatidyl 1D myo inositol yeast specific → 0.01 1 2 Diacylglycerol yeast specific + 0.01 Mannose inositol P 2 ceramide ceramide 1 26C yeast specific  (cytosol)
   Genes: IPT1 [YDR072C]

55. Mannose  inositol P 2 ceramide  ceramide 1  26C  phospholipase C (MIP2C126PLC_SC)
   H2O + 0.01 Mannose inositol P 2 ceramide ceramide 1 26C yeast specific → Ceramide 1 Sphinganinen C260 + H+ + Mannose inositol P 2  (cytosol)
   Genes: ISC1 [YER019W]

56. Mannose inositol phosphorylceramide  ceramide 1  26C  phospholipase C (MIPC126PLC_SC)
   H2O + 0.01 Mannose inositol phosphorylceramide ceramide 1 26C yeast specific → Ceramide 1 Sphinganinen C260 + H+ + Mannose 1D myo Inositol 1 phosphate  (cytosol)
   Genes: ISC1 [YER019W]

57. Phytosphingosine synthesis (PSPHS), EC 1.14.13.169
   H+ + Nicotinamide adenine dinucleotide phosphate - reduced + O2 + Sphinganine → H2O + Nicotinamide adenine dinucleotide phosphate + Phytosphingosine  (cytosol)
   Genes: SUR2 [YDR297W]

58. Ceramide 2 synthase  24C (CERS224)
   Phytosphingosine + Tetracosanoyl CoA n C240CoA → Ceramide 2 Phytosphingosinen C240 + Coenzyme A + H+  (cytosol)
   Genes: LAC1 [YKL008C] or LAG1 [YHL003C]

59. Ceramide 2 synthase  26C (CERS226)
   Hexacosanoyl CoA n C260CoA + Phytosphingosine → Ceramide 2 Phytosphingosinen C260 + Coenzyme A + H+  (cytosol)
   Genes: LAC1 [YKL008C] or LAG1 [YHL003C]

60. Sphingolipid long chain base kinase  phytosphingosine (SLCBK2), EC 2.7.1.91
   ATP + Phytosphingosine → ADP + H+ + Phytosphingosine 1 phosphate  (cytosol)
   Genes: LCB4 [YOR171C] or LCB5 [YLR260W]

61. Phytosphingosine phosphate lyase (PSPHPL), EC 4.1.2.27
   Phytosphingosine 1 phosphate → 2 Hydroxy hexadecanal + Ethanolamine phosphate  (cytosol)
   Genes: DPL1 [YDR294C]

62. Sphingolipid long chain base kinase  sphinganine (SLCBK1), EC 2.7.1.91
   ATP + Sphinganine → ADP + H+ + Sphinganine 1 phosphate  (cytosol)
   Genes: LCB5 [YLR260W] or LCB4 [YOR171C]

63. Sphinganine phosphate lyase (SPHPL), EC 4.1.2.27
   Sphinganine 1 phosphate → Ethanolamine phosphate + Hexadecanal  (cytosol)
   Genes: DPL1 [YDR294C]

Genes: TSC10, YDC1, YPC1, SUR2, LAC1, LAG1, SCS7, ISC1, AUR1, IPT1, CSG2, SUR1, CSH1, DPL1, LCB3, YSR3, LCB2, LCB1, TSC3, LCB5, LCB4